Arginine and proline metabolism in Pseudomonas aeruginosa M18
Subsystem of Path2Models BMID000000142441, a genome-scale metabolic model of Pseudomonas aeruginosa M18. It holds 67 reactions and 75 genes.
The model assigns no subsystems; reactions are grouped by the KEGG pathway of their KEGG reaction, so a group may be only a fragment of its pathway. Arrows are two-way because the pipeline did not curate directions.

1. L-Glutamate:ammonia ligase (ADP-forming), EC 6.3.1.2
   H(+) + L-glutamine zwitterion + ADP + phosphate <-> NH4(+) + ATP + L-glutamate  (intracellular)
   Genes: PAM18_0291 or PAM18_0293 or PAM18_1609 or PAM18_3004 or PAM18_3482 or PAM18_5233 or PAM18_5629 or PAM18_5644 or PAM18_3409 or PAM18_3565

2. L-glutamate:NAD+ oxidoreductase (deaminating), EC 1.4.1.2, 1.4.1.3, 1.4.1.4
   H2O + NAD(+) + L-glutamate <-> H(+) + NADH(2-) + NH4(+) + 2-oxoglutarate  (intracellular)
   Genes: PAM18_1895 or PAM18_4681 or PAM18_0440 or PAM18_5150 or PAM18_5151

3. L-Glutamate:NADP+ oxidoreductase (deaminating), EC 1.4.1.13, 1.4.1.2, 1.4.1.3, 1.4.1.4
   H2O + NADP(+) + L-glutamate <-> H(+) + NH4(+) + 2-oxoglutarate + NADPH  (intracellular)
   Genes: PAM18_4681 or PAM18_0440 or PAM18_1895 or PAM18_5150 or PAM18_5151

4. N2-Acetyl-L-ornithine:2-oxoglutarate aminotransferase, EC 2.6.1.11
   2-oxoglutarate + N(2)-acetyl-L-ornithine zwitterion <-> 2-acetamido-5-oxopentanoate + L-glutamate  (intracellular)
   Genes: PAM18_0530 or PAM18_4144

5. N-acetyl-L-glutamate-5-semialdehyde:NADP+ 5-oxidoreductase (phosphrylating), EC 1.2.1.38
   H(+) + N-acetyl-L-gamma-glutamyl phosphate(3-) + NADPH <-> 2-acetamido-5-oxopentanoate + NADP(+) + phosphate  (intracellular)
   Genes: PAM18_0643

6. (S)-1-pyrroline-5-carboxylate:NADP+ oxidoreductase, EC 1.5.1.12
   2 H2O + (S)-1-pyrroline-5-carboxylate + NADP(+) <-> H(+) + NADPH + L-glutamate  (intracellular)
   Genes: PAM18_4256

7. L-Glutamine amidohydrolase, EC 1.4.1.13, 1.4.7.1, 3.5.1.2, 3.5.1.38, 4.3.3.6, 6.3.5.4, 6.3.5.5
   H2O + L-glutamine zwitterion <-> NH4(+) + L-glutamate  (intracellular)
   Genes: PAM18_3409 or PAM18_3565 or PAM18_0291 or PAM18_0293 or PAM18_1609 or PAM18_3004 or PAM18_3482 or PAM18_5233 or PAM18_5629 or PAM18_5644

8. (S)-1-pyrroline-5-carboxylate:NAD+ oxidoreductase, EC 1.5.1.-, 1.5.1.12
   2 H2O + (S)-1-pyrroline-5-carboxylate + NAD(+) <-> H(+) + NADH(2-) + L-glutamate  (intracellular)
   Genes: PAM18_4256

9. acetyl-CoA:L-glutamate N-acetyltransferase, EC 2.1.4.1, 2.3.1.1
   H(+) + CoA + N-acetyl-L-glutamate(2-) <-> acetyl-CoA(4-) + L-glutamate  (intracellular)
   Genes: PAM18_4493 or PAM18_5322

10. acetyl-CoA:putrescine N-acetyltransferase, EC 2.3.1.57
   H(+) + N-acetylputrescinium + CoA <-> putrescine + acetyl-CoA(4-)  (intracellular)
   Genes: PAM18_0825

11. S-adenosylmethioninamine:putrescine 3-aminopropyltransferase, EC 2.5.1.16
   H(+) + spermidine(3+) + 5'-S-methyl-5'-thioadenosine <-> putrescine + S-adenosylmethioninaminium  (intracellular)
   Genes: PAM18_3359 or PAM18_4882

12. S-adenosyl-L-methionine carboxy-lyase [(5-deoxy-5-adenosyl)(3-aminopropyl)methylsulfonium-forming], EC 4.1.1.50
   H(+) + S-adenosyl-L-methionine <-> CO(2) + S-adenosylmethioninaminium  (intracellular)
   Genes: PAM18_0635 or PAM18_4881

13. S-adenosylmethioninamine:spermidine 3-aminopropyltransferase, EC 2.5.1.16, 2.5.1.22
   H(+) + 5'-S-methyl-5'-thioadenosine + spermine(4+) <-> spermidine(3+) + S-adenosylmethioninaminium  (intracellular)
   Genes: PAM18_3359 or PAM18_4882

14. Spermidine:(acceptor) oxidoreductase, EC 1.5.99.6
   AH2 + propane-1,3-diamine + 4-ammoniobutanal <-> spermidine(3+) + H2O + an oxidized electron acceptor  (intracellular)
   Genes: PAM18_1233

15. L-proline:(acceptor) oxidoreductase, EC 1.5.99.8
   H(+) + AH2 + (S)-1-pyrroline-5-carboxylate <-> L-proline + an oxidized electron acceptor  (intracellular)
   Genes: PAM18_4256 or PAM18_0393

16. L-Proline:NAD+ 5-oxidoreductase, EC 1.5.1.2, 1.5.99.8
   H(+) + H(+) + NADH(2-) + (S)-1-pyrroline-5-carboxylate <-> L-proline + NAD(+)  (intracellular)
   Genes: PAM18_0393 or PAM18_4256

17. trans-4-Hydroxy-L-proline:NAD+ 5-oxidoreductase, EC 1.5.1.12, 1.5.1.2
   H(+) + H(+) + NADH(2-) + 1-pyrroline-3-hydroxy-5-carboxylate <-> NAD(+) + trans-4-hydroxy-L-proline zwitterion  (intracellular)
   Genes: PAM18_0393

18. trans-4-Hydroxy-L-proline:NADP+ 5-oxidoreductase, EC 1.5.1.12, 1.5.1.2
   H(+) + H(+) + NADPH + 1-pyrroline-3-hydroxy-5-carboxylate <-> NADP(+) + trans-4-hydroxy-L-proline zwitterion  (intracellular)
   Genes: PAM18_0393

19. trans-4-Hydroxy-L-proline 2-epimerase, EC 5.1.1.8
   cis-4-hydroxy-D-proline zwitterion <-> trans-4-hydroxy-L-proline zwitterion  (intracellular)
   Genes: PAM18_3761

20. trans-4-Hydroxy-L-proline:(acceptor) oxidoreductase, EC 1.5.-.-, 1.5.1.12, 1.5.99.8
   H(+) + FADH2 + 1-pyrroline-3-hydroxy-5-carboxylate <-> trans-4-hydroxy-L-proline zwitterion + FAD  (intracellular)
   Genes: PAM18_0393

21. L-Proline:NADP+ 5-oxidoreductase, EC 1.5.1.2
   2 H(+) + (S)-1-pyrroline-5-carboxylate + NADPH <-> L-proline + NADP(+)  (intracellular)
   Genes: PAM18_0393 or PAM18_4256

22. L-1-Pyrroline-3-hydroxy-5-carboxylate:NADP+ oxidoreductase, EC 1.5.1.12
   2 H2O + NADP(+) + 1-pyrroline-3-hydroxy-5-carboxylate <-> H(+) + 4-hydroxy-L-glutamate(1-) + NADPH  (intracellular)
   Genes: PAM18_4256

23. L-1-Pyrroline-3-hydroxy-5-carboxylate:NAD+ oxidoreductase, EC 1.5.1.-, 1.5.1.12
   2 H2O + NAD(+) + 1-pyrroline-3-hydroxy-5-carboxylate <-> H(+) + NADH(2-) + 4-hydroxy-L-glutamate(1-)  (intracellular)
   Genes: PAM18_4256

24. L-erythro-4-Hydroxyglutamate:NAD+ oxidoreductase, EC 1.5.1.12, 1.5.99.8
   H2O + L-4-hydroxyglutamate semialdehyde + NAD(+) <-> 2 H(+) + NADH(2-) + 4-hydroxy-L-glutamate(1-)  (intracellular)
   Genes: PAM18_4256

25. 4-Guanidinobutanal:NAD+ 1-oxidoreductase, EC 1.2.1.54
   2 H(+) + NADH(2-) + 4-guanidinobutanoic acid zwitterion <-> 4-guanidiniumylbutanal + H2O + NAD(+)  (intracellular)
   Genes: PAM18_5432

26. N-succinyl-L-glutamate 5-semialdehyde:NAD+ oxidoreductase, EC 1.2.1.71
   2 H(+) + NADH(2-) + N-(3-carboxylatopropanoyl)-L-glutamate(3-) <-> N-succinyl-L-glutamic 5-semialdehyde(2-) + H2O + NAD(+)  (intracellular)
   Genes: PAM18_4141

27. L-Glutamate 5-semialdehyde:NAD+ oxidoreductase, EC 1.5.1.12
   H2O + L-glutamic 5-semialdehyde zwitterion + NAD(+) <-> 2 H(+) + NADH(2-) + L-glutamate  (intracellular)
   Genes: PAM18_4256

28. N2-Acetyl-L-ornithine:L-glutamate N-acetyltransferase, EC 2.3.1.35
   L-ornithinium(1+) + N-acetyl-L-glutamate(2-) <-> N(2)-acetyl-L-ornithine zwitterion + L-glutamate  (intracellular)
   Genes: PAM18_4493 or PAM18_5324 or PAM18_5509

29. N2-Acetyl-L-ornithine amidohydrolase, EC 3.5.1.14, 3.5.1.16
   H2O + N(2)-acetyl-L-ornithine zwitterion <-> L-ornithinium(1+) + acetate  (intracellular)
   Genes: PAM18_5324 or PAM18_5509 or PAM18_4493

30. Carbamoyl-phosphate:L-ornithine carbamoyltransferase, EC 2.1.3.3
   H(+) + L-citrulline zwitterion + phosphate <-> L-ornithinium(1+) + carbamoyl phosphate(2-)  (intracellular)
   Genes: PAM18_1449 or PAM18_5289

31. L-ornithine carboxy-lyase (putrescine-forming), EC 4.1.1.17
   H(+) + L-ornithinium(1+) <-> putrescine + CO(2)  (intracellular)
   Genes: PAM18_4610

32. Urea amidohydrolase, EC 3.5.1.5
   2 H(+) + urea + H2O <-> CO(2) + 2 NH4(+)  (intracellular)
   Genes: PAM18_4977 or PAM18_4979 or PAM18_4980

33. ATP:carbamate phosphotransferase, EC 2.7.2.2
   2 H(+) + carbamoyl phosphate(2-) + ADP <-> CO(2) + NH4(+) + ATP  (intracellular)
   Genes: PAM18_5290

34. L-arginine carboxy-lyase (agmatine-forming), EC 4.1.1.19
   H(+) + L-argininium(1+) <-> CO(2) + agmatinium(2+)  (intracellular)
   Genes: PAM18_3226 or PAM18_4950

35. Agmatine amidinohydrolase, EC 3.5.3.11
   H2O + agmatinium(2+) <-> urea + putrescine  (intracellular)
   Genes: PAM18_0283

36. N-Carbamoylputrescine amidohydrolase, EC 3.5.1.53
   2 H(+) + N-carbamoylputrescinium(1+) + H2O <-> putrescine + CO(2) + NH4(+)  (intracellular)
   Genes: PAM18_0288

37. N2-succinyl-L-arginine iminohydrolase (decarboxylating), EC 2.6.1.69, 3.5.3.23
   2 H(+) + N(2)-(3-carboxylatopropionyl)-L-arginine(1-) + 2 H2O <-> N(2)-succinyl-L-ornithinate(1-) + CO(2) + 2 NH4(+)  (intracellular)
   Genes: PAM18_4140

38. Carbon-dioxide:ammonia ligase (ADP-forming,carbamate-phosphorylating), EC 6.3.4.16
   3 H(+) + carbamoyl phosphate(2-) + 2 ADP + phosphate <-> CO(2) + NH4(+) + H2O + 2 ATP  (intracellular)
   Genes: PAM18_5290

39. 4-Guanidinobutanamide amidohydrolase, EC 3.5.1.4
   H2O + 4-guanidiniumylbutanamide(1+) <-> 4-guanidinobutanoic acid zwitterion + NH4(+)  (intracellular)
   Genes: PAM18_0774 or PAM18_1599 or PAM18_4333 or PAM18_4432

40. 4-Guanidinobutanoate amidinohydrolase, EC 3.5.3.7
   urea + 4-aminobutanoate <-> 4-guanidinobutanoic acid zwitterion + H2O  (intracellular)
   Genes: PAM18_3710

41. L-Arginine:4-aminobutanoate amidinotransferase, EC 2.1.4.1
   L-ornithinium(1+) + 4-guanidinobutanoic acid zwitterion <-> 4-aminobutanoate + L-argininium(1+)  (intracellular)
   Genes: PAM18_3710

42. 4-aminobutanal:NAD+ 1-oxidoreductase, EC 1.2.1.-, 1.2.1.19, 1.2.1.3
   H2O + 4-ammoniobutanal + NAD(+) <-> 2 H(+) + NADH(2-) + 4-aminobutanoate  (intracellular)
   Genes: PAM18_5432 or PAM18_4018 or PAM18_5010

43. 4-Aminobutyraldehyde:NAD+ oxidoreductase, EC 1.2.1.3
   H2O + 4-ammoniobutanal + NADP(+) <-> 2 H(+) + 4-aminobutanoate + NADPH  (intracellular)
   Genes: PAM18_4018 or PAM18_5010

44. R07417, EC 1.2.1.-
   H(+) + H(+) + NADH(2-) + 4-(L-gamma-glutamylamino)butanoate <-> gamma-glutamyl-gamma-aminobutyraldehyde + H2O + NAD(+)  (intracellular)
   Genes: PAM18_0215 or PAM18_0748

45. R07415, EC 1.4.3.-
   gamma-L-glutamylputrescinium(1+) + H2O + dioxygen <-> gamma-glutamyl-gamma-aminobutyraldehyde + NH4(+) + hydrogen peroxide  (intracellular)
   Genes: PAM18_2187 or PAM18_2723

46. R07418, EC 1.2.1.-
   2 H(+) + 4-(L-gamma-glutamylamino)butanoate + NADPH <-> gamma-glutamyl-gamma-aminobutyraldehyde + H2O + NADP(+)  (intracellular)
   Genes: PAM18_0215 or PAM18_0748

47. L-glutamate-5-semialdehyde:NADP+ 5-oxidoreductase (phosphorylating), EC 1.2.1.41
   H(+) + L-gamma-glutamyl phosphate(2-) + NADPH <-> L-glutamic 5-semialdehyde zwitterion + NADP(+) + phosphate  (intracellular)
   Genes: PAM18_0933

48. L-Arginine,NADPH:oxygen oxidoreductase (nitric-oxide-forming), EC 1.14.13.165, 1.14.13.39
   4 H2O + 2 L-citrulline zwitterion + 2 nitric oxide + 3 NADP(+) <-> H(+) + 4 dioxygen + 3 NADPH + 2 L-argininium(1+)  (intracellular)
   Genes: PAM18_5288

49. 2-(Nomega-L-arginino)succinate arginine-lyase (fumarate-forming), EC 4.3.2.1
   L-argininium(1+) + fumarate(2-) <-> (N(omega)-L-arginino)succinate(1-)  (intracellular)
   Genes: PAM18_5383

50. L-Citrulline:L-aspartate ligase (AMP-forming), EC 6.3.4.5
   H(+) + diphosphate(3-) + AMP + (N(omega)-L-arginino)succinate(1-) <-> L-citrulline zwitterion + ATP + L-aspartate(1-)  (intracellular)
   Genes: PAM18_1461

51. L-Arginine iminohydrolase, EC 3.5.3.15, 3.5.3.6
   H2O + L-argininium(1+) <-> NH4(+) + L-citrulline zwitterion  (intracellular)
   Genes: PAM18_5288

52. N-acetyl-L-citrulline amidohydrolase, EC 3.5.1.16, 3.5.1.-
   H2O + N-acetyl-L-citrullinate <-> L-citrulline zwitterion + acetate  (intracellular)
   Genes: PAM18_5324 or PAM18_5509

53. N-Acetylputrescine acetylhydrolase, EC 3.5.1.62
   putrescine + acetate <-> N-acetylputrescinium + H2O  (intracellular)
   Genes: PAM18_0825

54. N-Acetylputrescine:oxygen oxidoreductase(deaminating)(flavin-containing), EC 1.4.3.4
   H(+) + NH4(+) + 4-acetamidobutanal + hydrogen peroxide <-> H(+) + N-acetylputrescinium + H2O + dioxygen  (intracellular)
   Genes: PAM18_0421

55. spermidine:(acceptor) oxidoreductase, EC 1.5.3.14, 1.5.99.6
   hydrogen peroxide + propane-1,3-diamine + 4-ammoniobutanal <-> spermidine(3+) + H2O + dioxygen  (intracellular)
   Genes: PAM18_1233

56. Agmatine iminohydrolase, EC 3.5.3.12
   H2O + agmatinium(2+) <-> N-carbamoylputrescinium(1+) + NH4(+)  (intracellular)
   Genes: PAM18_0287

57. L-ornithine ammonia-lyase (cyclizing; L-proline-forming), EC 4.3.1.12
   L-ornithinium(1+) <-> L-proline + NH4(+)  (intracellular)
   Genes: PAM18_1076 or PAM18_5019

58. Creatinine iminohydrolase, EC 3.5.4.1, 3.5.4.21
   H(+) + creatinine + H2O <-> NH4(+) + N-methylhydantoin  (intracellular)
   Genes: PAM18_0437

59. R00135, EC 3.4.11.5
   H2O + a peptide <-> L-proline + a peptide  (intracellular)
   Genes: PAM18_5195

60. L-arginine:pyruvate aminotransferase, EC 2.6.1.84
   pyruvate + L-argininium(1+) <-> 5-guanidino-2-oxopentanoate + L-alanine zwitterion  (intracellular)
   Genes: PAM18_5087

61. putrescine:pyruvate aminotransferase, EC 2.6.1.-
   putrescine + pyruvate <-> L-alanine zwitterion + 4-ammoniobutanal  (intracellular)
   Genes: PAM18_0294

62. succinyl-CoA:L-arginine N2-succinyltransferase, EC 2.3.1.109
   H(+) + CoA + N(2)-(3-carboxylatopropionyl)-L-arginine(1-) <-> L-argininium(1+) + succinyl-CoA(5-)  (intracellular)
   Genes: PAM18_4142 or PAM18_4143

63. N4-Acetylaminobutanal:NAD+ oxidoreductase, EC 1.2.1.3
   2 H(+) + NADH(2-) + 4-acetamidobutanoate <-> 4-acetamidobutanal + H2O + NAD(+)  (intracellular)
   Genes: PAM18_4018 or PAM18_5010

64. N-succinyl-L-glutamate amidohydrolase, EC 3.5.1.96
   succinate(2-) + L-glutamate <-> N-(3-carboxylatopropanoyl)-L-glutamate(3-) + H2O  (intracellular)
   Genes: PAM18_4138

65. ATP:L-glutamate 5-phosphotransferase, EC 2.7.2.11
   ATP + L-glutamate <-> L-gamma-glutamyl phosphate(2-) + ADP  (intracellular)
   Genes: PAM18_4658

66. ATP:N-acetyl-L-glutamate 5-phosphotransferase, EC 2.7.2.8
   ATP + N-acetyl-L-glutamate(2-) <-> N-acetyl-L-gamma-glutamyl phosphate(3-) + ADP  (intracellular)
   Genes: PAM18_5443

67. D-4-Hydroxy-2-oxoglutarate glyoxylate-lyase, EC 4.1.1.3, 4.1.2.14, 4.1.3.16
   pyruvate + glyoxylate <-> D-4-hydroxy-2-oxoglutarate  (intracellular)
   Genes: PAM18_1791 or PAM18_1832